A KEGG organism pathway
Organism: Ensifer adhaerens Casida A (Prokaryotes > Bacteria > Alphaproteobacteria > Ensifer)
Projected from a reference pathway through KEGG orthologs, so not all of it need apply to this organism.

Reaction sequence 1:
1. Acetyl-CoA <=> Acetyl phosphate. Acetyl-CoA + Orthophosphate <=> CoA + Acetyl phosphate (R00230, EC 2.3.1.8). Catalysed by phosphate acetyltransferase: FA04_22660, FA04_23355.
2. Acetyl phosphate <=> Acetate. ATP + Acetate <=> ADP + Acetyl phosphate (R00315, EC 2.7.2.1). Catalysed by acetate kinase: FA04_22665.

Further reactions:
* Sulfoacetaldehyde => Acetyl phosphate + Sulfite. Sulfoacetaldehyde + Orthophosphate <=> Acetyl phosphate + Sulfite (R05651, EC 2.3.3.15). Catalysed by sulfoacetaldehyde acetyltransferase: FA04_23365.
* L-Glutamate => 2-Oxoglutarate. L-Glutamate + NAD+ + H2O <=> 2-Oxoglutarate + Ammonia + NADH + H+ (R00243, EC 1.4.1.2). Catalysed by glutamate dehydrogenase: FA04_17600.
* Taurine => Sulfoacetaldehyde. Taurine + H2O + 2 Ferricytochrome c <=> Sulfoacetaldehyde + Ammonia + 2 Ferrocytochrome c + 2 H+ (R01685, EC 1.4.2.-). Catalysed by taurine dehydrogenase small subunit: FA04_23375; taurine dehydrogenase large subunit: FA04_23370.
* Taurine => 5-L-Glutamyl-taurine. (5-L-Glutamyl)-peptide + Taurine <=> Peptide + 5-L-Glutamyl-taurine (R01687, EC 2.3.2.2). Catalysed by gamma-glutamyltranspeptidase / glutathione hydrolase: FA04_20725.
* L-Alanine <=> Pyruvate. L-Alanine + NAD+ + H2O <=> Pyruvate + Ammonia + NADH + H+ (R00396, EC 1.4.1.1). Catalysed by alanine dehydrogenase: FA04_06985.

This pathway is Taurine and hypotaurine metabolism - Ensifer adhaerens Casida A.
KEGG pathway eah00430
Class: Metabolism > Metabolism of other amino acids

Modules complete in this genome:
* Phosphate acetyltransferase-acetate kinase pathway, acetyl-CoA => acetate (M00579)
